Pathway: Biosynthesis of amino acids - Bifidobacterium adolescentis 22L
KEGG pathway badl01230
Organism: Bifidobacterium adolescentis 22L (Prokaryotes > Bacteria > Actinomycetota > Bifidobacterium)
Derived from the reference map by orthology, which does not show that the pathway is active here.
Class: Pathway map

This map presents a modular architecture of the biosynthesis pathways of twenty amino acids, which may be viewed as consisting of the core part and its extensions. The core part is the KEGG module for conversion of three-carbon compounds from glyceraldehyde-3P to pyruvate, together with the pathways around serine and glycine. This KEGG module is the most conserved one in the KEGG MODULE database and is found in almost all the completely sequenced genomes. The extensions are the pathways containing the reaction modules RM001, RM033, RM032, and RM002 for biosynthesis of branched-chain amino acids (left) and basic amino acids (bottom), and the pathways for biosynthesis of histidine and aromatic amino acids (top right). It is interesting to note that the so-called essential amino acids that cannot be synthesized in human and other organisms generally appear in these extensions. Furthermore, the bottom extension of basic amino acids appears to be most divergent containing multiple pathways for lysine biosynthesis and multiple gene sets for arginine biosynthesis.

Valine/isoleucine biosynthesis, pyruvate => valine / 2-oxobutanoate => isoleucine (module M00019, complete in this genome):
(1) Pyruvate => (S)-2-Acetolactate. (S)-2-Acetolactate + CO2 <=> 2 Pyruvate (R00226, EC 2.2.1.6). Catalysed by acetolactate synthase I/II/III large subunit: BADO_0229; acetolactate synthase I/III small subunit: BADO_0228.
(2) (S)-2-Acetolactate <=> 3-Hydroxy-3-methyl-2-oxobutanoic acid (R05071, EC 1.1.1.86). Catalysed by ketol-acid reductoisomerase: BADO_0070, BADO_0071.
(3) 3-Hydroxy-3-methyl-2-oxobutanoic acid => (R)-2,3-Dihydroxy-3-methylbutanoate. (R)-2,3-Dihydroxy-3-methylbutanoate + NADP+ <=> 3-Hydroxy-3-methyl-2-oxobutanoic acid + NADPH + H+ (R04440, EC 1.1.1.86). Catalysed by ketol-acid reductoisomerase: BADO_0070, BADO_0071.
  Alternative to steps 2-3: (S)-2-Acetolactate => (R)-2,3-Dihydroxy-3-methylbutanoate. (R)-2,3-Dihydroxy-3-methylbutanoate + NADP+ <=> (S)-2-Acetolactate + NADPH + H+ (R04439, EC 1.1.1.86). Catalysed by ketol-acid reductoisomerase: BADO_0070, BADO_0071.
(4) (R)-2,3-Dihydroxy-3-methylbutanoate => 3-Methyl-2-oxobutanoic acid. (R)-2,3-Dihydroxy-3-methylbutanoate <=> 3-Methyl-2-oxobutanoic acid + H2O (R04441, EC 4.2.1.9). Catalysed by dihydroxy-acid dehydratase: BADO_0552.
(5) 3-Methyl-2-oxobutanoic acid <=> L-Valine. L-Valine + 2-Oxoglutarate <=> 3-Methyl-2-oxobutanoic acid + L-Glutamate (R01214, EC 2.6.1.42). Catalysed by branched-chain amino acid aminotransferase: BADO_0791.
(6) New starting compound: 2-Oxobutanoate => (S)-2-Aceto-2-hydroxybutanoate. Pyruvate + 2-Oxobutanoate <=> (S)-2-Aceto-2-hydroxybutanoate + CO2 (R08648, EC 2.2.1.6). Catalysed by acetolactate synthase I/II/III large subunit: BADO_0229; acetolactate synthase I/III small subunit: BADO_0228.
(7) (S)-2-Aceto-2-hydroxybutanoate <=> (R)-3-Hydroxy-3-methyl-2-oxopentanoate (R05069, EC 1.1.1.86). Catalysed by ketol-acid reductoisomerase: BADO_0070, BADO_0071.
(8) (R)-3-Hydroxy-3-methyl-2-oxopentanoate => (R)-2,3-Dihydroxy-3-methylpentanoate. (R)-2,3-Dihydroxy-3-methylpentanoate + NADP+ <=> (R)-3-Hydroxy-3-methyl-2-oxopentanoate + NADPH + H+ (R05068, EC 1.1.1.86). Catalysed by ketol-acid reductoisomerase: BADO_0070, BADO_0071.
(9) (R)-2,3-Dihydroxy-3-methylpentanoate => (S)-3-Methyl-2-oxopentanoic acid. (R)-2,3-Dihydroxy-3-methylpentanoate <=> (S)-3-Methyl-2-oxopentanoic acid + H2O (R05070, EC 4.2.1.9). Catalysed by dihydroxy-acid dehydratase: BADO_0552.
(10) (S)-3-Methyl-2-oxopentanoic acid <=> L-Isoleucine. L-Isoleucine + 2-Oxoglutarate <=> (S)-3-Methyl-2-oxopentanoic acid + L-Glutamate (R02199, EC 2.6.1.42). Catalysed by branched-chain amino acid aminotransferase: BADO_0791.

Lysine biosynthesis, succinyl-DAP pathway, aspartate => lysine (module M00016, complete in this genome):
(1) L-Aspartate => 4-Phospho-L-aspartate. ATP + L-Aspartate <=> ADP + 4-Phospho-L-aspartate (R00480, EC 2.7.2.4). Catalysed by aspartate kinase: BADO_0149.
(2) 4-Phospho-L-aspartate => L-Aspartate 4-semialdehyde. L-Aspartate 4-semialdehyde + Orthophosphate + NADP+ <=> 4-Phospho-L-aspartate + NADPH + H+ (R02291, EC 1.2.1.11). Catalysed by aspartate-semialdehyde dehydrogenase: BADO_0151.
(3) L-Aspartate 4-semialdehyde => (2S,4S)-4-Hydroxy-2,3,4,5-tetrahydrodipicolinate. L-Aspartate 4-semialdehyde + Pyruvate <=> (2S,4S)-4-Hydroxy-2,3,4,5-tetrahydrodipicolinate + H2O (R10147, EC 4.3.3.7). Catalysed by 4-hydroxy-tetrahydrodipicolinate synthase: BADO_1428.
(4) (2S,4S)-4-Hydroxy-2,3,4,5-tetrahydrodipicolinate => 2,3,4,5-Tetrahydrodipicolinate. 2,3,4,5-Tetrahydrodipicolinate + NAD+ + H2O <=> (2S,4S)-4-Hydroxy-2,3,4,5-tetrahydrodipicolinate + NADH + H+ (R04198, EC 1.17.1.8). Catalysed by 4-hydroxy-tetrahydrodipicolinate reductase: BADO_1422. Alternatively: 2,3,4,5-Tetrahydrodipicolinate + NADP+ + H2O <=> (2S,4S)-4-Hydroxy-2,3,4,5-tetrahydrodipicolinate + NADPH + H+ (R04199, EC 1.17.1.8). Catalysed by 4-hydroxy-tetrahydrodipicolinate reductase: BADO_1422.
(5) 2,3,4,5-Tetrahydrodipicolinate => N-Succinyl-2-L-amino-6-oxoheptanedioate. Succinyl-CoA + 2,3,4,5-Tetrahydrodipicolinate + H2O <=> CoA + N-Succinyl-2-L-amino-6-oxoheptanedioate (R04365, EC 2.3.1.117). Catalysed by 2,3,4,5-tetrahydropyridine-2,6-dicarboxylate N-succinyltransferase: BADO_0477.
(6) N-Succinyl-2-L-amino-6-oxoheptanedioate => N-Succinyl-LL-2,6-diaminoheptanedioate. N-Succinyl-LL-2,6-diaminoheptanedioate + 2-Oxoglutarate <=> N-Succinyl-2-L-amino-6-oxoheptanedioate + L-Glutamate (R04475, EC 2.6.1.17). Catalysed by acetylornithine/N-succinyldiaminopimelate aminotransferase: BADO_0987.
(7) N-Succinyl-LL-2,6-diaminoheptanedioate => LL-2,6-Diaminoheptanedioate. N-Succinyl-LL-2,6-diaminoheptanedioate + H2O <=> Succinate + LL-2,6-Diaminoheptanedioate (R02734, EC 3.5.1.18). Catalysed by succinyl-diaminopimelate desuccinylase: BADO_0247.
(8) LL-2,6-Diaminoheptanedioate <=> meso-2,6-Diaminoheptanedioate (R02735, EC 5.1.1.7). Catalysed by diaminopimelate epimerase: BADO_1319.
(9) meso-2,6-Diaminoheptanedioate => L-Lysine. meso-2,6-Diaminoheptanedioate <=> L-Lysine + CO2 (R00451, EC 4.1.1.20). Catalysed by diaminopimelate decarboxylase: BADO_1614.

Methionine biosynthesis, aspartate => homoserine => methionine (module M00017, complete in this genome):
(1) L-Aspartate => 4-Phospho-L-aspartate. Reaction R00480 (BADO_0149), as in step 1 of module M00016.
(2) 4-Phospho-L-aspartate => L-Aspartate 4-semialdehyde. Reaction R02291 (BADO_0151), as in step 2 of module M00016.
(3) L-Aspartate 4-semialdehyde => L-Homoserine. L-Homoserine + NAD+ <=> L-Aspartate 4-semialdehyde + NADH + H+ (R01773, EC 1.1.1.3). Catalysed by homoserine dehydrogenase: BADO_1615. Alternatively: L-Homoserine + NADP+ <=> L-Aspartate 4-semialdehyde + NADPH + H+ (R01775, EC 1.1.1.3). Catalysed by homoserine dehydrogenase: BADO_1615.
(4) L-Homoserine => O-Succinyl-L-homoserine. Succinyl-CoA + L-Homoserine <=> CoA + O-Succinyl-L-homoserine (R01777, EC 2.3.1.46). Catalysed by homoserine O-succinyltransferase/O-acetyltransferase: BADO_1597.
(5) O-Succinyl-L-homoserine => L-Cystathionine. O-Succinyl-L-homoserine + L-Cysteine <=> L-Cystathionine + Succinate (R03260, EC 2.5.1.48). Catalysed by cystathionine gamma-synthase: BADO_0503.
(6) From the product of step 3: L-Homoserine => O-Phospho-L-homoserine. ATP + L-Homoserine <=> ADP + O-Phospho-L-homoserine (R01771, EC 2.7.1.39). Catalysed by homoserine kinase: BADO_1616.
(7) O-Phospho-L-homoserine => L-Cystathionine. Reaction R13363. No gene is listed for this step.
(8) L-Cystathionine => L-Homocysteine. L-Cystathionine + H2O <=> L-Homocysteine + Ammonia + Pyruvate (R01286, EC 4.4.1.13). Catalysed by cysteine-S-conjugate beta-lyase: BADO_0519; cysteine-S-conjugate beta-lyase: BADO_0679, BADO_1322.
(9) L-Homocysteine => L-Methionine. 5-Methyltetrahydropteroyltri-L-glutamate + L-Homocysteine <=> Tetrahydropteroyltri-L-glutamate + L-Methionine (R04405, EC 2.1.1.14). Catalysed by 5-methyltetrahydropteroyltriglutamate--homocysteine methyltransferase: BADO_0804.

Glycolysis, core module involving three-carbon compounds (module M00002, complete in this genome):
(1) Glycerone phosphate <=> D-Glyceraldehyde 3-phosphate. D-Glyceraldehyde 3-phosphate <=> Glycerone phosphate (R01015, EC 5.3.1.1). Catalysed by triosephosphate isomerase (TIM): BADO_0887.
(2) D-Glyceraldehyde 3-phosphate <=> 3-Phospho-D-glyceroyl phosphate. D-Glyceraldehyde 3-phosphate + Orthophosphate + NAD+ <=> 3-Phospho-D-glyceroyl phosphate + NADH + H+ (R01061, EC 1.2.1.12). Catalysed by glyceraldehyde 3-phosphate dehydrogenase (phosphorylating): BADO_1130.
(3) 3-Phospho-D-glyceroyl phosphate <=> 3-Phospho-D-glycerate. ATP + 3-Phospho-D-glycerate <=> ADP + 3-Phospho-D-glyceroyl phosphate (R01512, EC 2.7.2.3). Catalysed by phosphoglycerate kinase: BADO_0888.
(4) 3-Phospho-D-glycerate <=> 2-Phospho-D-glycerate. 2-Phospho-D-glycerate <=> 3-Phospho-D-glycerate (R01518, EC 5.4.2.11). Catalysed by 2,3-bisphosphoglycerate-dependent phosphoglycerate mutase: BADO_0384, BADO_0922.
(5) 2-Phospho-D-glycerate <=> Phosphoenolpyruvate. 2-Phospho-D-glycerate <=> Phosphoenolpyruvate + H2O (R00658, EC 4.2.1.11). Catalysed by enolase 1/2/3: BADO_0689.
(6) Phosphoenolpyruvate => Pyruvate. ATP + Pyruvate <=> ADP + Phosphoenolpyruvate (R00200, EC 2.7.1.40). Catalysed by pyruvate kinase: BADO_0722.

Ornithine biosynthesis, glutamate => ornithine (module M00028, complete in this genome):
(1) L-Glutamate => N-Acetyl-L-glutamate. Acetyl-CoA + L-Glutamate <=> CoA + N-Acetyl-L-glutamate (R00259, EC 2.3.1.1). Catalysed by glutamate N-acetyltransferase / amino-acid N-acetyltransferase: BADO_0989; N-acetylglutamate synthase: BADO_1717.
(2) N-Acetyl-L-glutamate => N-Acetyl-L-glutamate 5-phosphate. ATP + N-Acetyl-L-glutamate <=> ADP + N-Acetyl-L-glutamate 5-phosphate (R02649, EC 2.7.2.8). Catalysed by acetylglutamate kinase: BADO_0988.
(3) N-Acetyl-L-glutamate 5-phosphate => N-Acetyl-L-glutamate 5-semialdehyde. N-Acetyl-L-glutamate 5-semialdehyde + Orthophosphate + NADP+ <=> N-Acetyl-L-glutamate 5-phosphate + NADPH + H+ (R03443, EC 1.2.1.38). Catalysed by N-acetyl-gamma-glutamyl-phosphate reductase: BADO_0990.
(4) N-Acetyl-L-glutamate 5-semialdehyde => N-Acetylornithine. N-Acetylornithine + 2-Oxoglutarate <=> N-Acetyl-L-glutamate 5-semialdehyde + L-Glutamate (R02283, EC 2.6.1.11). Catalysed by acetylornithine/N-succinyldiaminopimelate aminotransferase: BADO_0987.
(5) N-Acetylornithine => L-Ornithine. N-Acetylornithine + L-Glutamate <=> L-Ornithine + N-Acetyl-L-glutamate (R02282, EC 2.3.1.35). Catalysed by glutamate N-acetyltransferase / amino-acid N-acetyltransferase: BADO_0989.

Pentose phosphate pathway, non-oxidative phase, fructose-6P => ribose-5P (module M00007, complete in this genome):
(1) D-Fructose 6-phosphate + D-Glyceraldehyde 3-phosphate <=> D-Erythrose 4-phosphate + D-Xylulose 5-phosphate (R01067, EC 2.2.1.1). Catalysed by transketolase: BADO_0882.
(2) D-Erythrose 4-phosphate + D-Fructose 6-phosphate <=> Sedoheptulose 7-phosphate + D-Glyceraldehyde 3-phosphate. Sedoheptulose 7-phosphate + D-Glyceraldehyde 3-phosphate <=> D-Erythrose 4-phosphate + D-Fructose 6-phosphate (R08575, EC 2.2.1.2). Catalysed by transaldolase: BADO_0883.
(3) Sedoheptulose 7-phosphate + D-Glyceraldehyde 3-phosphate <=> D-Ribose 5-phosphate + D-Xylulose 5-phosphate (R01641, EC 2.2.1.1). Catalysed by transketolase: BADO_0882.
(4) D-Xylulose 5-phosphate <=> D-Ribulose 5-phosphate. D-Ribulose 5-phosphate <=> D-Xylulose 5-phosphate (R01529, EC 5.1.3.1). Catalysed by ribulose-phosphate 3-epimerase: BADO_0842.
(5) D-Ribulose 5-phosphate <=> D-Ribose 5-phosphate. D-Ribose 5-phosphate <=> D-Ribulose 5-phosphate (R01056, EC 5.3.1.6). Catalysed by ribose 5-phosphate isomerase A: BADO_0367.

Serine biosynthesis, glycerate-3P => serine (module M00020, complete in this genome):
(1) 3-Phospho-D-glycerate <=> 3-Phosphonooxypyruvate. 3-Phospho-D-glycerate + NAD+ <=> 3-Phosphonooxypyruvate + NADH + H+ (R01513, EC 1.1.1.95). Catalysed by D-3-phosphoglycerate dehydrogenase / 2-oxoglutarate reductase: BADO_1162.
(2) 3-Phosphonooxypyruvate <=> O-Phospho-L-serine. O-Phospho-L-serine + 2-Oxoglutarate <=> 3-Phosphonooxypyruvate + L-Glutamate (R04173, EC 2.6.1.52). Catalysed by phosphoserine aminotransferase: BADO_0389.
(3) O-Phospho-L-serine => L-Serine. O-Phospho-L-serine + H2O <=> L-Serine + Orthophosphate (R00582, EC 3.1.3.3). Catalysed by phosphoserine phosphatase: BADO_0558.

Citrate cycle, first carbon oxidation, oxaloacetate => 2-oxoglutarate (module M00010, complete in this genome):
(1) Oxaloacetate + Acetyl-CoA => Citrate. Citrate + CoA <=> Acetyl-CoA + H2O + Oxaloacetate (R00351, EC 2.3.3.1). Catalysed by citrate synthase: BADO_0476.
(2) Citrate => Isocitrate. Citrate <=> cis-Aconitate + H2O (R01325, EC 4.2.1.3). Catalysed by aconitate hydratase A / 2-methylisocitrate dehydratase: BADO_1102. Then: Isocitrate <=> cis-Aconitate + H2O (R01900, EC 4.2.1.3). Catalysed by aconitate hydratase A / 2-methylisocitrate dehydratase: BADO_1102. Alternatively: Citrate <=> Isocitrate (R01324, EC 4.2.1.3). Catalysed by aconitate hydratase A / 2-methylisocitrate dehydratase: BADO_1102.
(3) Isocitrate => 2-Oxoglutarate. Isocitrate + NADP+ <=> Oxalosuccinate + NADPH + H+ (R01899, EC 1.1.1.42). Catalysed by isocitrate dehydrogenase: BADO_0825. Then: Oxalosuccinate <=> 2-Oxoglutarate + CO2 (R00268, EC 1.1.1.42). Catalysed by isocitrate dehydrogenase: BADO_0825. Alternatively: Isocitrate + NADP+ <=> 2-Oxoglutarate + CO2 + NADPH + H+ (R00267, EC 1.1.1.42). Catalysed by isocitrate dehydrogenase: BADO_0825.

Proline biosynthesis, glutamate => proline (module M00015, complete in this genome):
(1) L-Glutamate => L-Glutamyl 5-phosphate. ATP + L-Glutamate <=> ADP + L-Glutamyl 5-phosphate (R00239, EC 2.7.2.11). Catalysed by glutamate 5-kinase: BADO_0252.
(2) L-Glutamyl 5-phosphate => L-Glutamate 5-semialdehyde. L-Glutamate 5-semialdehyde + Orthophosphate + NADP+ <=> L-Glutamyl 5-phosphate + NADPH + H+ (R03313, EC 1.2.1.41). Catalysed by glutamate-5-semialdehyde dehydrogenase: BADO_0949.
(3) L-Glutamate 5-semialdehyde => (S)-1-Pyrroline-5-carboxylate. L-Glutamate 5-semialdehyde <=> (S)-1-Pyrroline-5-carboxylate + H2O (R03314). Non-enzymatic.
(4) (S)-1-Pyrroline-5-carboxylate => L-Proline. L-Proline + NADP+ <=> (S)-1-Pyrroline-5-carboxylate + NADPH + H+ (R01251, EC 1.5.1.2). Catalysed by pyrroline-5-carboxylate reductase: BADO_0621.

Arginine biosynthesis, ornithine => arginine (module M00844, complete in this genome):
(1) Carbamoyl phosphate + L-Ornithine => L-Citrulline. Carbamoyl phosphate + L-Ornithine <=> Orthophosphate + L-Citrulline (R01398, EC 2.1.3.3). Catalysed by ornithine carbamoyltransferase: BADO_0986.
(2) L-Citrulline + L-Aspartate => N-(L-Arginino)succinate. ATP + L-Citrulline + L-Aspartate <=> AMP + Diphosphate + N-(L-Arginino)succinate (R01954, EC 6.3.4.5). Catalysed by argininosuccinate synthase: BADO_0984.
(3) N-(L-Arginino)succinate => L-Arginine + Fumarate. N-(L-Arginino)succinate <=> Fumarate + L-Arginine (R01086, EC 4.3.2.1). Catalysed by argininosuccinate lyase: BADO_0983.

Histidine biosynthesis, PRPP => histidine (module M00026, partly present):
(1) 5-Phospho-alpha-D-ribose 1-diphosphate => 1-(5-Phospho-D-ribosyl)-ATP. 1-(5-Phospho-D-ribosyl)-ATP + Diphosphate <=> ATP + 5-Phospho-alpha-D-ribose 1-diphosphate (R01071, EC 2.4.2.17). Catalysed by ATP phosphoribosyltransferase: BADO_0844.
(2) 1-(5-Phospho-D-ribosyl)-ATP => Phosphoribosyl-AMP. 1-(5-Phospho-D-ribosyl)-ATP + H2O <=> Phosphoribosyl-AMP + Diphosphate (R04035, EC 3.6.1.31). Catalysed by phosphoribosyl-ATP pyrophosphohydrolase: BADO_0843.
(3) Phosphoribosyl-AMP => 5-(5-Phospho-D-ribosylaminoformimino)-1-(5-phosphoribosyl)-imidazole-4-carboxamide. Phosphoribosyl-AMP + H2O <=> 5-(5-Phospho-D-ribosylaminoformimino)-1-(5-phosphoribosyl)-imidazole-4-carboxamide (R04037, EC 3.5.4.19). Catalysed by phosphoribosyl-AMP cyclohydrolase: BADO_0837.
(4) 5-(5-Phospho-D-ribosylaminoformimino)-1-(5-phosphoribosyl)-imidazole-4-carboxamide <=> N-(5'-Phospho-D-1'-ribulosylformimino)-5-amino-1-(5''-phospho-D-ribosyl)-4-imidazolecarboxamide (R04640, EC 5.3.1.16). Catalysed by phosphoribosyl isomerase A: BADO_1182.
(5) N-(5'-Phospho-D-1'-ribulosylformimino)-5-amino-1-(5''-phospho-D-ribosyl)-4-imidazolecarboxamide => D-erythro-1-(Imidazol-4-yl)glycerol 3-phosphate. N-(5'-Phospho-D-1'-ribulosylformimino)-5-amino-1-(5''-phospho-D-ribosyl)-4-imidazolecarboxamide + L-Glutamine <=> D-erythro-1-(Imidazol-4-yl)glycerol 3-phosphate + 1-(5'-Phosphoribosyl)-5-amino-4-imidazolecarboxamide + L-Glutamate (R04558, EC 4.3.2.10). Catalysed by imidazole glycerol-phosphate synthase subunit HisF: BADO_0836; imidazole glycerol-phosphate synthase subunit HisH: BADO_1183.
(6) D-erythro-1-(Imidazol-4-yl)glycerol 3-phosphate => 3-(Imidazol-4-yl)-2-oxopropyl phosphate. D-erythro-1-(Imidazol-4-yl)glycerol 3-phosphate <=> 3-(Imidazol-4-yl)-2-oxopropyl phosphate + H2O (R03457, EC 4.2.1.19). Catalysed by imidazoleglycerol-phosphate dehydratase: BADO_1185.
(7) 3-(Imidazol-4-yl)-2-oxopropyl phosphate => L-Histidinol phosphate. L-Histidinol phosphate + 2-Oxoglutarate <=> 3-(Imidazol-4-yl)-2-oxopropyl phosphate + L-Glutamate (R03243, EC 2.6.1.9). Catalysed by histidinol-phosphate aminotransferase: BADO_1186.
(8) L-Histidinol phosphate => L-Histidinol. Reaction R03013. No gene is listed for this step.
(9) L-Histidinol => L-Histidinal. L-Histidinol + NAD+ <=> L-Histidinal + NADH + H+ (R03012, EC 1.1.1.23). Catalysed by histidinol dehydrogenase: BADO_1187.
(10) L-Histidinal => L-Histidine. L-Histidinal + H2O + NAD+ <=> L-Histidine + NADH + H+ (R01163, EC 1.1.1.23). Catalysed by histidinol dehydrogenase: BADO_1187.

Shikimate pathway, phosphoenolpyruvate + erythrose-4P => chorismate (module M00022, partly present):
(1) Phosphoenolpyruvate + D-Erythrose 4-phosphate => 2-Dehydro-3-deoxy-D-arabino-heptonate 7-phosphate. Phosphoenolpyruvate + D-Erythrose 4-phosphate + H2O <=> 2-Dehydro-3-deoxy-D-arabino-heptonate 7-phosphate + Orthophosphate (R01826, EC 2.5.1.54). Catalysed by 3-deoxy-7-phosphoheptulonate synthase: BADO_0281, BADO_0282.
(2) 2-Dehydro-3-deoxy-D-arabino-heptonate 7-phosphate => 3-Dehydroquinate. 2-Dehydro-3-deoxy-D-arabino-heptonate 7-phosphate <=> 3-Dehydroquinate + Orthophosphate (R03083, EC 4.2.3.4). Catalysed by shikimate kinase / 3-dehydroquinate synthase: BADO_0751.
(3) 3-Dehydroquinate => 3-Dehydroshikimate. 3-Dehydroquinate <=> 3-Dehydroshikimate + H2O (R03084, EC 4.2.1.10). Catalysed by 3-dehydroquinate dehydratase II: BADO_0752.
(4) 3-Dehydroshikimate => Shikimate. Reaction R02413. No gene is listed for this step.
(5) Shikimate => Shikimate 3-phosphate. ATP + Shikimate <=> ADP + Shikimate 3-phosphate (R02412, EC 2.7.1.71). Catalysed by shikimate kinase / 3-dehydroquinate synthase: BADO_0751.
(6) Shikimate 3-phosphate => 5-O-(1-Carboxyvinyl)-3-phosphoshikimate. Phosphoenolpyruvate + Shikimate 3-phosphate <=> Orthophosphate + 5-O-(1-Carboxyvinyl)-3-phosphoshikimate (R03460, EC 2.5.1.19). Catalysed by 3-phosphoshikimate 1-carboxyvinyltransferase: BADO_0730.
(7) 5-O-(1-Carboxyvinyl)-3-phosphoshikimate => Chorismate. 5-O-(1-Carboxyvinyl)-3-phosphoshikimate <=> Chorismate + Orthophosphate (R01714, EC 4.2.3.5). Catalysed by chorismate synthase: BADO_0750.

Phenylalanine biosynthesis, chorismate => phenylpyruvate => phenylalanine (module M00024, partly present):
(1) Chorismate <=> Prephenate (R01715, EC 5.4.99.5). Catalysed by chorismate mutase: BADO_1563; chorismate mutase / prephenate dehydratase: BADO_1118.
(2) Prephenate => Phenylpyruvate. Prephenate <=> Phenylpyruvate + H2O + CO2 (R01373, EC 4.2.1.51). Catalysed by chorismate mutase / prephenate dehydratase: BADO_1118.
(3) Phenylpyruvate => L-Phenylalanine. L-Phenylalanine + 2-Oxoglutarate <=> Phenylpyruvate + L-Glutamate (R00694, EC 2.6.1.1, 2.6.1.9). Catalysed by aspartate aminotransferase: BADO_0253; histidinol-phosphate aminotransferase: BADO_1186; aspartate aminotransferase: BADO_0204.

Tyrosine biosynthesis, chorismate => HPP => tyrosine (module M00025, partly present):
(1) Chorismate => Prephenate. Reaction R01715 (BADO_1563, BADO_1118), as in step 1 of module M00024.
(2) Prephenate => 3-(4-Hydroxyphenyl)pyruvate. Prephenate + NAD+ <=> 3-(4-Hydroxyphenyl)pyruvate + CO2 + NADH + H+ (R01728, EC 1.3.1.12). Catalysed by prephenate dehydrogenase: BADO_1117.
(3) 3-(4-Hydroxyphenyl)pyruvate => L-Tyrosine. L-Tyrosine + 2-Oxoglutarate <=> 3-(4-Hydroxyphenyl)pyruvate + L-Glutamate (R00734, EC 2.6.1.1, 2.6.1.9). Catalysed by aspartate aminotransferase: BADO_0253; histidinol-phosphate aminotransferase: BADO_1186; aspartate aminotransferase: BADO_0204.

Isoleucine biosynthesis, pyruvate => 2-oxobutanoate (module M00535, partly present):
(1) Pyruvate => (R)-2-Methylmalate. Reaction R07399. No gene is listed for this step.
(2) (R)-2-Methylmalate => 2-Methylmaleate. (R)-2-Methylmalate <=> 2-Methylmaleate + H2O (R03896, EC 4.2.1.35). Catalysed by 3-isopropylmalate/(R)-2-methylmalate dehydratase large subunit: BADO_0187; 3-isopropylmalate/(R)-2-methylmalate dehydratase small subunit: BADO_0188.
(3) 2-Methylmaleate => D-erythro-3-Methylmalate. 2-Methylmaleate + H2O <=> D-erythro-3-Methylmalate (R03898, EC 4.2.1.35). Catalysed by 3-isopropylmalate/(R)-2-methylmalate dehydratase large subunit: BADO_0187; 3-isopropylmalate/(R)-2-methylmalate dehydratase small subunit: BADO_0188.
(4) D-erythro-3-Methylmalate => 2-Oxobutanoate. 2-Oxobutanoate + CO2 + NADH + H+ <=> D-erythro-3-Methylmalate + NAD+ (R00994, EC 1.1.1.85). Catalysed by 3-isopropylmalate dehydrogenase: BADO_1386.

Cysteine biosynthesis, methionine => cysteine (module M00609, partly present):
(1) L-Methionine => S-Adenosyl-L-methionine. Orthophosphate + Diphosphate + S-Adenosyl-L-methionine <=> ATP + L-Methionine + H2O (R00177, EC 2.5.1.6). Catalysed by S-adenosylmethionine synthetase: BADO_0554.
(2) S-Adenosyl-L-methionine => S-Adenosyl-L-homocysteine. Reaction R10404. No gene is listed for this step.
(3) S-Adenosyl-L-homocysteine => S-Ribosyl-L-homocysteine. S-Adenosyl-L-homocysteine + H2O <=> S-Ribosyl-L-homocysteine + Adenine (R00194, EC 3.2.2.9). Catalysed by adenosylhomocysteine nucleosidase: BADO_0283.
(4) S-Ribosyl-L-homocysteine => L-Homocysteine. S-Ribosyl-L-homocysteine <=> (S)-4,5-Dihydroxypentane-2,3-dione + L-Homocysteine (R01291, EC 4.4.1.21). Catalysed by S-ribosylhomocysteine lyase: BADO_0505.
(5) L-Homocysteine => L-Cystathionine. Reaction R10305. No gene is listed for this step.
(6) L-Cystathionine => L-Cysteine. Reaction R01001. No gene is listed for this step.

Further reactions:
  L-Threonine => 2-Oxobutanoate. L-Threonine <=> 2-Oxobutanoate + Ammonia (R00996, EC 4.3.1.19). Catalysed by threonine dehydratase: BADO_1676.
  Chorismate => Anthranilate. Chorismate + Ammonia <=> Anthranilate + Pyruvate + H2O (R00985, EC 4.1.3.27). Catalysed by anthranilate synthase component I: BADO_0838.
  Chorismate => Anthranilate. Chorismate + L-Glutamine <=> Anthranilate + Pyruvate + L-Glutamate (R00986, EC 4.1.3.27). Catalysed by anthranilate synthase component I: BADO_0838.
  Anthranilate => N-(5-Phospho-D-ribosyl)anthranilate. N-(5-Phospho-D-ribosyl)anthranilate + Diphosphate <=> Anthranilate + 5-Phospho-alpha-D-ribose 1-diphosphate (R01073, EC 2.4.2.18). Catalysed by anthranilate phosphoribosyltransferase: BADO_1071.
  N-(5-Phospho-D-ribosyl)anthranilate <=> 1-(2-Carboxyphenylamino)-1-deoxy-D-ribulose 5-phosphate (R03509, EC 5.3.1.24). Catalysed by phosphoribosyl isomerase A: BADO_1182.
  Indoleglycerol phosphate => L-Tryptophan. L-Serine + Indoleglycerol phosphate <=> L-Tryptophan + D-Glyceraldehyde 3-phosphate + H2O (R02722, EC 4.2.1.20). Catalysed by tryptophan synthase alpha chain: BADO_0840; tryptophan synthase beta chain: BADO_0839.
  O-Phospho-L-homoserine => L-Threonine. O-Phospho-L-homoserine + H2O <=> L-Threonine + Orthophosphate (R01466, EC 4.2.3.1). Catalysed by threonine synthase: BADO_0951.
  D-Fructose 1,6-bisphosphate <=> D-Glyceraldehyde 3-phosphate. D-Fructose 1,6-bisphosphate <=> Glycerone phosphate + D-Glyceraldehyde 3-phosphate (R01068, EC 4.1.2.13). Catalysed by fructose-bisphosphate aldolase, class II: BADO_0053.
  L-Arogenate => L-Phenylalanine. L-Arogenate <=> L-Phenylalanine + H2O + CO2 (R00691, EC 4.2.1.51). Catalysed by chorismate mutase / prephenate dehydratase: BADO_1118.
  L-Serine + L-Homocysteine => L-Cystathionine. L-Serine + L-Homocysteine <=> L-Cystathionine + H2O (R01290, EC 4.2.1.22). Catalysed by cystathionine beta-synthase: BADO_0502.
  D-Ribose 5-phosphate => 5-Phospho-alpha-D-ribose 1-diphosphate. ATP + D-Ribose 5-phosphate <=> AMP + 5-Phospho-alpha-D-ribose 1-diphosphate (R01049, EC 2.7.6.1). Catalysed by ribose-phosphate pyrophosphokinase: BADO_0946, BADO_1534.
  3-Methyl-2-oxobutanoic acid => alpha-Isopropylmalate. alpha-Isopropylmalate + CoA <=> Acetyl-CoA + 3-Methyl-2-oxobutanoic acid + H2O (R01213, EC 2.3.3.13). Catalysed by 2-isopropylmalate synthase: BADO_0156.
  alpha-Isopropylmalate => (2R,3S)-3-Isopropylmalate. (2R,3S)-3-Isopropylmalate <=> alpha-Isopropylmalate (R10170, EC 4.2.1.33). Catalysed by 3-isopropylmalate/(R)-2-methylmalate dehydratase large subunit: BADO_0187; 3-isopropylmalate/(R)-2-methylmalate dehydratase small subunit: BADO_0188.
  (2R,3S)-3-Isopropylmalate => 4-Methyl-2-oxopentanoate. (2R,3S)-3-Isopropylmalate + NAD+ <=> 4-Methyl-2-oxopentanoate + CO2 + NADH + H+ (R10052, EC 1.1.1.85). Catalysed by 3-isopropylmalate dehydrogenase: BADO_1386.
  L-Aspartate <=> Oxaloacetate. L-Aspartate + 2-Oxoglutarate <=> Oxaloacetate + L-Glutamate (R00355, EC 2.6.1.1). Catalysed by aspartate aminotransferase: BADO_0253; aspartate aminotransferase: BADO_0204.
  L-Aspartate => L-Asparagine. ATP + L-Aspartate + L-Glutamine + H2O <=> AMP + Diphosphate + L-Asparagine + L-Glutamate (R00578, EC 6.3.5.4). Catalysed by asparagine synthase (glutamine-hydrolysing): BADO_1128.
  L-Glutamate => L-Glutamine. ATP + L-Glutamate + Ammonia <=> ADP + Orthophosphate + L-Glutamine (R00253, EC 6.3.1.2). Catalysed by glutamine synthetase: BADO_0999, BADO_1181.
  L-Glutamine => L-Glutamate. 2 L-Glutamate + NADP+ <=> L-Glutamine + 2-Oxoglutarate + NADPH + H+ (R00114, EC 1.4.1.13). Catalysed by glutamate synthase (NADPH) large chain: BADO_0796; glutamate synthase (NADPH) small chain: BADO_0797.
  L-Threonine <=> Glycine. L-Threonine <=> Glycine + Acetaldehyde (R00751, EC 4.1.2.48). Catalysed by threonine aldolase: BADO_0540.
  Glycine <=> L-Serine. 5,10-Methylenetetrahydrofolate + Glycine + H2O <=> Tetrahydrofolate + L-Serine (R00945, EC 2.1.2.1). Catalysed by glycine hydroxymethyltransferase: BADO_0950.
  L-Serine => Pyruvate. L-Serine <=> Pyruvate + Ammonia (R00220, EC 4.3.1.17, 4.3.1.19). Catalysed by L-serine dehydratase: BADO_0694; threonine dehydratase: BADO_1676.
  2-Oxoglutarate <=> L-Glutamate. L-Alanine + 2-Oxoglutarate <=> Pyruvate + L-Glutamate (R00258, EC 2.6.1.2). Catalysed by alanine-synthesizing transaminase: BADO_0884, BADO_1013.
  (S)-1-Pyrroline-5-carboxylate => L-Proline. L-Proline + NAD+ <=> (S)-1-Pyrroline-5-carboxylate + NADH + H+ (R01248, EC 1.5.1.2). Catalysed by pyrroline-5-carboxylate reductase: BADO_0621.
  L-Histidinol => L-Histidine. L-Histidinol + 2 NAD+ + H2O <=> L-Histidine + 2 NADH + 2 H+ (R01158, EC 1.1.1.23). Catalysed by histidinol dehydrogenase: BADO_1187.
  L-Leucine <=> 4-Methyl-2-oxopentanoate. L-Leucine + 2-Oxoglutarate <=> 4-Methyl-2-oxopentanoate + L-Glutamate (R01090, EC 2.6.1.42). Catalysed by branched-chain amino acid aminotransferase: BADO_0791.

Modules complete in this genome:
  Valine/isoleucine biosynthesis, pyruvate => valine / 2-oxobutanoate => isoleucine (M00019)
  Serine biosynthesis, glycerate-3P => serine (M00020)
  Ornithine biosynthesis, glutamate => ornithine (M00028)
  Citrate cycle, first carbon oxidation, oxaloacetate => 2-oxoglutarate (M00010)
  Glycolysis, core module involving three-carbon compounds (M00002)
  PRPP biosynthesis, ribose-5P => PRPP (M00005)
  Pentose phosphate pathway, non-oxidative phase, fructose-6P => ribose-5P (M00007)
  Proline biosynthesis, glutamate => proline (M00015)
  Lysine biosynthesis, succinyl-DAP pathway, aspartate => lysine (M00016)
  Methionine biosynthesis, aspartate => homoserine => methionine (M00017)
  Threonine biosynthesis, aspartate => homoserine => threonine (M00018)
  Isoleucine biosynthesis, threonine => 2-oxobutanoate => isoleucine (M00570)
  Leucine biosynthesis, 2-oxoisovalerate => 2-oxoisocaproate (M00432)
  Arginine biosynthesis, ornithine => arginine (M00844)
